One subsystem of 1019.50 (emmamglass/Bacterial_Pathogens_GENRE_Database), a genome-scale metabolic model of Capnocytophaga sputigena: 13 reactions and 16 genes.
The model file names no subsystems; reactions are grouped by the subsystem or pathway that their identifiers have in BiGG, VMH, KEGG or MetaCyc, so a group may be only a fragment of its pathway.
The model names genes by KEGG entries, such as hdi:HDIA_0807. These are probably homologs, not this organism's own genes.

1. Proline Racemase, EC 5.1.1.4
   L-Proline => D-Proline  (cytosol)
   Genes: hdi:HDIA_0807

2. Urea-1-carboxylate amidohydrolase, EC 3.5.1.54
   Allophanate + H2O + 3 H+ => 2 CO2 + 2 NH3  (cytosol)
   Genes: ndp:E2C04_14660

3. L-erythro-4-Hydroxyglutamate:2-oxoglutarate aminotransferase, EC 2.6.1.1, 2.6.1.23
   (2S,4R)-2-amino-4-hydroxypentanedioate + 2-Oxoglutarate <=> (2R)-2-hydroxy-4-oxopentanedioate + L-Glutamate  (cytosol)
   Genes: cspu:CGC55_01430 or cspu:CGC55_13320

4. 2-N-acetyl-L-ornithine:2-oxoglutarate 5-aminotransferase, EC 2.6.1.11
   N-Acetylornithine + 2-Oxoglutarate <=> 2-Acetamido-5-oxopentanoate + L-Glutamate  (cytosol)
   Genes: capn:CBG49_13890

5. L-Ornithine:2-oxo-acid aminotransferase, EC 2.6.1.13
   Ornithine + 2-Oxoglutarate <=> L-Glutamate5-semialdehyde + L-Glutamate  (cytosol)
   Genes: cspu:CGC55_12815

6. L-Glutamate 5-semialdehyde:NAD+ oxidoreductase, EC 1.2.1.88, 1.5.1.12
   H2O + NAD + L-Glutamate5-semialdehyde <=> NADH + L-Glutamate + 2 H+  (cytosol)
   Genes: cspu:CGC55_03960 or theu:HPC62_07530

7. ARGDC, EC 4.1.1.19
   L-Arginine + H+ <=> Agmatine + CO2  (cytosol)
   Genes: cspu:CGC55_01835

8. Agmatinase, EC 3.5.3.11
   H2O + Agmatine => Urea + Putrescine  (cytosol)
   Genes: cspu:CGC55_01445

9. Acetyl-Coa:Putrescine N-Acetyltransferase, EC 2.3.1.57
   Putrescine + Acetyl-CoA => N-Acetylputrescine + CoA + H+  (cytosol)
   Genes: cspu:CGC55_13270 or caby:Cabys_3246 or bcu:BCAH820_C0002

10. 4-Guanidinobutanamide amidohydrolase, EC 3.5.1.4
   4-Guanidinobutanamide + H2O => 4-Guanidinobutanoate + NH3  (cytosol)
   Genes: vei:Veis_0353 or lagg:B0E33_10030

11. L-erythro-4-Hydroxyglutamate:NAD+ oxidoreductase, EC 1.5.1.12, 1.5.99.8
   4-Hydroxy-L-glutamate + NADH + 2 H+ <=> L-4-Hydroxyglutamatesemialdehyde + H2O + NAD  (cytosol)
   Genes: cspu:CGC55_03960 or theu:HPC62_07530

12. L-proline:(acceptor) oxidoreductase, EC 1.5.99.8
   L-Proline + A <=> 1-Pyrroline-5-carboxylate + AH2  (cytosol)
   Genes: theu:HPC62_07530

13. ARGININE-DEIMINASE-RXN, EC 3.5.3.6
   H2O + L-Arginine => Citrulline + NH3  (cytosol)
   Genes: pgt:PGTDC60_0506

Genes: hdi:HDIA_0807, ndp:E2C04_14660, cspu:CGC55_01430, cspu:CGC55_13320, cspu:CGC55_13270, caby:Cabys_3246, bcu:BCAH820_C0002, capn:CBG49_13890, cspu:CGC55_01835, vei:Veis_0353, lagg:B0E33_10030, cspu:CGC55_12815, cspu:CGC55_01445, cspu:CGC55_03960, theu:HPC62_07530, pgt:PGTDC60_0506

Subsystem: Arginine and proline metabolism